One subsystem of Lactobacillus gasseri strain 4M13 (Tjmoutinho/Lactobacillus), a genome-scale metabolic model of Lactobacillus gasseri: 6 reactions.
The model file names no subsystems; reactions are grouped by the subsystem or pathway that their identifiers have in BiGG, VMH, KEGG or MetaCyc, so a group may be only a fragment of its pathway.

reaction | equation | compartment | EC | gene rule | PMID
S-adenosyl-L-methionine:3-(all-trans-octaprenyl)benzene-1,2-diol 2-O-methyltransferase | S-Adenosyl-L-methionine + 2-Octaprenyl-6-hydroxyphenol → S-Adenosyl-homocysteine + H+ + 2-Octaprenyl-6-methoxyphenol | cytosol | 2.1.1.222 | - | -
all-trans-octaprenyl-diphosphate:4-hydroxybenzoate 3-octaprenyltransferase | 4-Hydroxybenzoate + Farnesylfarnesylgeraniol → PPi + H+ + 3-Octaprenyl-4-hydroxybenzoate | cytosol | 2.5.1.-, 2.5.1.39 | - | -
3-octaprenyl-4-hydroxybenzoate carboxy-lyase | H+ + 3-Octaprenyl-4-hydroxybenzoate → CO2 + 2-Octaprenylphenol | cytosol | 4.1.1.- | - | -
rxn03397_c | S-Adenosyl-L-methionine + 2-Octaprenyl-6-methoxy-1,4-benzoquinone → S-Adenosyl-homocysteine + H+ + 2-Octaprenyl-3-methyl-6-methoxy-1,4-benzoquinone | cytosol | 2.1.1.201 | - | -
2-Octaprenyl-3-methyl-6-methoxy-1,4-benzoquinone ,NADPH2:oxygen oxidoreductase | NADPH + O2 + H+ + 2-Octaprenyl-3-methyl-6-methoxy-1,4-benzoquinone → H2O + NADP + 2-Octaprenyl-3-methyl-5-hydroxy-6-methoxy-1,4-benzoquinone | cytosol | 1.14.13.- | - | -
3-demethylubiquinone-9 3-o-methyltransferase | S-Adenosyl-L-methionine + 2-Octaprenyl-3-methyl-5-hydroxy-6-methoxy-1,4-benzoquinone → S-Adenosyl-homocysteine + H+ + Ubiquinone-8 | cytosol | 2.1.1.64 | - | -

Subsystem: Ubiquinone and other terpenoid-quinone biosynthesis